678932.3 (emmamglass/ProbioticsAndWomensHealth), a genome-scale metabolic model of Auritidibacter ignavus: subsystems with one or two reactions
The model file names no subsystems; reactions are grouped by the subsystem or pathway that their identifiers have in BiGG, VMH, KEGG or MetaCyc, so a group may be only a fragment of its pathway.
Gene identifiers with a prefix, such as aul:DCC27_001540, appear to be sequence matches in KEGG and can belong to other species.

1. 2-Oxoglutarate dehydrogenase complex, EC 1.2.1.M9, 1.2.4.2, 1.8.1.4
   NAD + CoA + 2-Oxoglutarate <-> NADH + Succinyl-CoA + CO2  (cytosol)
   Genes: aul:DCC27_001540 or sacc:EYD13_11790 or aul:DCC27_004500 or aul:DCC27_004505 or mba:Mbar_A2696 or aft:BBF96_05545
Subsystem: superpathway of cytosolic glycolysis (plants), pyruvate dehydrogenase and TCA cycle

1. Pyruvate Dehydrogenase, EC 1.2.1.-, 1.2.1.M10, 1.2.4.1
   Pyruvate + NAD + CoA <-> NADH + CO2 + Acetyl-CoA  (cytosol)
   Genes: aul:DCC27_004845 or nbg:DV706_12425 or kbs:EPA93_36425 or sacc:EYD13_11790 or aul:DCC27_004500 or aul:DCC27_010990 or aul:DCC27_010980 or mba:Mbar_A2696 or aft:BBF96_05545 or aul:DCC27_010985 or sgo:SGO_1132 or aul:DCC27_002240
Subsystem: pyruvate fermentation to acetate and lactate I

1. Succinyl-Coa:Malate Coa-Transferase, EC 2.8.3.-, 2.8.3.22
   L-Malate + Succinyl-CoA <-> Malyl-CoA + Succinate  (cytosol)
   Genes: cag:Cagg_1330 or rca:Rcas_0910
2. Propanoyl-Coa:Nadp+ 2-Oxidoreductase, Nucleus, EC 1.3.1.-, 1.3.1.84
   NADP + Propionyl-CoA <-> NADPH + H+ + Acrylyl-CoA  (cytosol)
   Genes: niy:FQ775_13560
Subsystem: Carbon fixation pathways in prokaryotes

1. 4-amino-5-aminomethyl-2-methylpyrimidine aminohydrolase, EC 3.5.99.2
   NH3 + Toxopyrimidine -> (4-amino-2-methylpyrimidin-5-yl)methanaminium + H2O + H+  (cytosol)
   Genes: aul:DCC27_005020 or aul:DCC27_005025
Subsystem: base-degraded thiamine salvage

1. Acrylamidase, EC 3.5.1.4
   Acrylamide + H2O -> Acrylate + NH3  (cytosol)
   Genes: lagg:B0E33_10030 or mvq:MYVA_1393 or aul:DCC27_008815
2. rxn03704, EC 1.13.11.2
   3-Vinylcatechol + O2 -> 2-Hydroxy-6-oxoocta-2,4,7-trienoate + H+  (cytosol)
   Genes: aul:DCC27_010320
Subsystem: Styrene degradation

1. Atech2, EC 4.2.1.119, 4.2.1.17, 4.2.1.55
   3-Hydroxybutanoyl-CoA <-> H2O + Crotonyl-CoA  (cytosol)
   Genes: aul:DCC27_002795 or aul:DCC27_009780 or aul:DCC27_005750 or aul:DCC27_005760 or dex:HWD60_13890
Subsystem: unsaturated, even numbered fatty acid beta-oxidation

1. dTDP-6-deoxy-L-talose:NADP+ 4-oxidoreductase, EC 1.1.1.134, 1.1.1.344
   dTDP-6-deoxy-L-talose + NADP <-> dTDP-4-oxo-L-rhamnose + NADPH + H+  (cytosol)
   Genes: ag:ADO32602
2. S-Adenosyl-L-Methionine:Dtdp-3-Amino-3,4,6-Trideoxy-Alpha-D-Glucopyranose 3-N,N-Dimethyltransferase, EC 2.1.1.234
   dTDP-3-amino-3,4,6-trideoxy-alpha-D-glucose + 2 S-Adenosyl-L-methionine -> dTDP-alpha-D-desosamine + 2 S-Adenosyl-homocysteine + 2 H+  (cytosol)
   Genes: aer:AERYTH_15940
Subsystem: Polyketide sugar unit biosynthesis

1. Glu-Trna(Gln):L-Glutamine Amido-Ligase(Adp-Forming), EC 6.3.5.7
   L-Glutamine + Glu-tRNA(Gln) + H2O + ATP <-> Gln-tRNA(Gln) + ADP + Phosphate + L-Glutamate + H+  (cytosol)
   Genes: aul:DCC27_010070 or aul:DCC27_005845 or aul:DCC27_005850 or aul:DCC27_005840
2. Asp-tRNA(Asn):L-glutamine amido-ligase (ADP-forming), EC 6.3.5.6
   Asn-tRNA(Asn) + ADP + Phosphate + L-Glutamate + 2 H+ <-> Asp-tRNA(Asn) + H2O + ATP + L-Glutamine  (cytosol)
   Genes: aul:DCC27_010070 or aul:DCC27_005845 or aul:DCC27_005850 or aul:DCC27_005840
Subsystem: Aminoacyl-tRNA biosynthesis

1. Propionate--Coa Ligase, EC 6.2.1.1, 6.2.1.17
   Propionate + ATP + CoA -> PPi + AMP + H+ + Propionyl-CoA  (cytosol)
   Genes: aul:DCC27_007370 or tts:Ththe16_1264 or aul:DCC27_007940 or aul:DCC27_005745 or aul:DCC27_005730
Subsystem: beta-alanine biosynthesis II

1. R09854
   Isobutyryl-CoA + N-desmethyl-4,5-desepoxy-maytansinol <-> N-demethyl--4,5-desepoxy-ansamitocin P-3 + CoA  (cytosol)
   Genes: apre:CNX65_16235
2. 1-deoxy-1-imino-D-erythrose 4-phosphate synthase, EC 2.2.1.1
   Aminofructose 6-phosphate + ribose-5-phosphate <-> Iminoerythrose 4-phosphate + Sedoheptulose7-phosphate  (cytosol)
   Genes: aul:DCC27_003370
Subsystem: Biosynthesis of ansamycins

1. Alcohol:Nad+ Oxidoreductase, EC 1.1.1.1
   (2-Naphthyl)methanol + NAD <-> 2-Naphthaldehyde + NADH + H+  (cytosol)
   Genes: bpe:BP0777 or rha:RHA1_ro06735 or aul:DCC27_009805 or bky:D1093_07110
2. 1-Hydroxymethylnaphthalene:Nad+ Oxidoreductase, EC 1.1.1.1
   1-Naphthalenemethanol + NAD <-> 1-Naphthaldehyde + NADH + H+  (cytosol)
   Genes: bpe:BP0777 or rha:RHA1_ro06735 or aul:DCC27_009805 or bky:D1093_07110
Subsystem: Naphthalene degradation

1. Retinol Dehydrogenase, EC 1.1.1.1, 1.1.1.105
   Retinol + NAD <-> Retinal + NADH + H+  (cytosol)
   Genes: bpe:BP0777 or rha:RHA1_ro06735 or aul:DCC27_009805 or bky:D1093_07110
Subsystem: Retinol metabolism

1. Transketolase, Putative, EC 2.2.1.1
   D-fructose-6-phosphate + Glyceraldehyde3-phosphate <-> D-Xylulose5-phosphate + D-Erythrose4-phosphate  (cytosol)
   Genes: aul:DCC27_003370
2. Sedoheptulose 1,7-Bisphosphate D-Glyceraldehyde-3-Phosphate-Lyase, EC 4.1.2.-, 4.1.2.13
   Glycerone-phosphate + D-Erythrose4-phosphate <-> Sedoheptulose 1,7-bisphosphate  (cytosol)
   Genes: aul:DCC27_008310
Subsystem: Carbon fixation in photosynthetic organisms

1. S-(Hydroxymethyl)Mycothiol:Nad+ Oxidoreductase, EC 1.1.1.306
   (1S,2R,3R,4S,5S,6R)-2,3,4,5,6-pentahydroxycyclohexyl 2-{[N-acetyl-S-(hydroxymethyl)-L-cysteinyl]amino}-2-deoxy-alpha-D-glucopyranoside + NAD <-> S-Formylmycothiol + NADH + H+  (cytosol)
   Genes: aul:DCC27_003000 or bfa:Bfae_21860
Subsystem: methanol oxidation to carbon dioxide

1. (S)-3-Hydroxybutanoyl-CoA:NADP+ oxidoreductase, EC 1.1.1.157, 1.1.1.36
   3-Hydroxybutanoyl-CoA + NADP <-> Acetoacetyl-CoA + NADPH + H+  (cytosol)
   Genes: aul:DCC27_009775
Subsystem: acetyl-CoA fermentation to butanoate II

1. 4-Methylcatechol:oxygen 2,3-oxidoreductase(decyclizing), EC 1.13.11.2
   4-Methylcatechol + O2 -> 2-Hydroxy-5-methyl-cis,cis-muconic semialdehyde + H+  (cytosol)
   Genes: aul:DCC27_010320
2. 3-Methylcatechol:oxygen 2,3-oxidoreductase(decyclizing), EC 1.13.11.2
   3-Methylcatechol + O2 -> 2-Hydroxy-6-oxo-hept-2,4-dienoate + H+  (cytosol)
   Genes: aul:DCC27_010320
Subsystem: Xylene degradation

1. Adenylyl-Molybdopterin:Molybdate Molybdate Transferase (Amp-Forming), EC 2.10.1.1
   Molybdate + 5'-O-{[({[(5aR,8R,9aR)-2-amino-4-oxo-6-sulfanyl-7-sulfido-3,5,5a,8,9a,10-hexahydro-4H-pyrano[3,2-g]pteridin-8-yl]methoxy}phosphinato)oxy]phosphinato}adenosine + H+ <-> Mo-molybdopterin + H2O + AMP  (cytosol)
   Genes: lxl:KDY119_02433 or aai:AARI_04680 or iva:Isova_2221
Subsystem: molybdenum cofactor biosynthesis

1. R09259
   3,5,7,9,11,13,15-Heptaoxo-hexadecanoyl-[acp] <-> 7,9,12-Octaketide intermediate 1  (cytosol)
   Genes: sco:SCO1272
Subsystem: Biosynthesis of type II polyketide backbone

1. GDPmannose:dolichyl-phosphate O-beta-D-mannosyltransferase, EC 2.4.1.83
   Dolichyl phosphate + H+ + GDP-mannose <-> Dolichyl phosphate D-mannose + GDP  (cytosol)
   Genes: wwe:P147_WWE3C01G0083 or aul:DCC27_003695
Subsystem: N-Glycan biosynthesis

1. Atp:3'-Dephospho-Coa 5-Triphosphoribosyltransferase, EC 2.4.2.52, 2.7.8.25
   ATP + Dephospho-CoA <-> 2'-(5''-triphosphoribosyl)-3'-dephospho-CoA + Adenine  (cytosol)
   Genes: auh:AWM75_07060
Subsystem: citrate lyase activation

1. R05506, EC 2.3.1.-, 2.3.1.16
   Benzoyl acetyl-CoA + CoA <-> Benzoyl-CoA + Acetyl-CoA  (cytosol)
   Genes: art:Arth_4073
Subsystem: Ethylbenzene degradation

1. Carbonic acid hydro-lyase, EC 4.2.1.1
   H+ + H2CO3 <-> H2O + CO2  (cytosol)
   Genes: aul:DCC27_006375
Subsystem: cyanate degradation

1. CTP:3-deoxy-D-manno-octulosonate cytidylyltransferase, EC 2.7.7.38
   KDO + CTP -> CMP-KDO + PPi + H+  (cytosol)
   Genes: lyj:FKV23_08795
2. Udp-2,3-Bis(3-Hydroxytetradecanoyl)Glucosamine:2,3-Bis-(3-Hydroxytetradecanoyl)-Alpha-D-Glucosaminyl-1-Phosphate 2,3-Bis(3-Hydroxytetradecanoyl)-Glucosaminyltransferase, EC 2.4.1.182
   UDP-2,3-bis(3-hydroxytetradecanoyl)glucosamine + Lipid X <-> Lipid A disaccharide + UDP  (cytosol)
   Genes: bacc:BRDCF_p905
Subsystem: Lipopolysaccharide biosynthesis

1. L-lysine 6-monooxygenase (NADPH), EC 1.14.13.59
   L-Lysine + NADPH + O2 -> N6-Hydroxy-L-lysine + H2O + NADP  (cytosol)
   Genes: aul:DCC27_010870 or krh:KRH_10960
2. glutarate-semialdehyde:NAD+ oxidoreductase, EC 1.2.1.20
   5-Oxopentanoate + H2O + NAD <-> Glutarate + NADH + 2 H+  (cytosol)
   Genes: aul:DCC27_007985 or aul:DCC27_007700
Subsystem: Lysine degradation

1. 3-Cresol,NADPH:oxogen oxidoreductase (2-hydroxylating), EC 1.14.13.7
   m-Cresol + NADPH + O2 + H+ -> 3-Methylcatechol + H2O + NADP  (cytosol)
   Genes: aul:DCC27_010275
Subsystem: Toluene degradation

1. R09354
   Plicamycin -> 4'-keto-mithramycin + 2 H+  (cytosol)
   Genes: ag:CAK50787
2. rxn04527
   (S)-DNPA + 2 H+ <-> 5-Deoxodihydrokalafungin  (cytosol)
   Genes: sdv:BN159_2506
Subsystem: Biosynthesis of type II polyketide products

1. 4-Hydroxy-2-Oxo-Heptandioate Succinate Semialdehyde-Lyase (Pyruvate-Forming), EC 4.1.2.-, 4.1.2.52
   4-Hydroxy-2-ketopimelate <-> Pyruvate + 4-Oxobutanoate  (cytosol)
   Genes: aul:DCC27_010335
Subsystem: 4-hydroxyphenylacetate degradation

1. rxn07151
   L-Prolyl-[pcp] + FAD <-> 2-Pyrroline-2-carboxyl-[pcp] + H+ + FADH2  (cytosol)
   Genes: ntp:CRH09_26870
Subsystem: Novobiocin biosynthesis

1. Udp-N-Acetyl-D-Glucosamine:Undecaprenyl-Phosphate N-Acetyl-D-Glucosamine Phosphotransferase, EC 2.7.8.33
   UDP-N-acetylglucosamine + Undecaprenylphosphate <-> Undecaprenyl diphospho N-acetyl-glucosamine + UMP  (cytosol)
   Genes: gur:Gura_3046 or aul:DCC27_001645
Subsystem: enterobacterial common antigen biosynthesis

1. FMNH2:NAD+ oxidoreductase, EC 1.5.1.-, 1.5.1.29, 1.5.1.39
   NAD + FMNH2 <-> NADH + FMN + H+  (cytosol)
   Genes: lga:LGAS_1750
Subsystem: Butirosin and neomycin biosynthesis

1. R07385, EC 3.1.4.4
   Plasmenylethanolamine + H2O <-> 2-Acyl-1-(1-alkenyl)-sn-glycero-3-phosphate + H+ + Aminoethanol  (cytosol)
   Genes: anc:GBB76_04050
Subsystem: Ether lipid metabolism

1. 3alpha,7alpha-dihydroxy-5beta-cholestanoyl-CoA 25-epimerase, EC 5.1.99.4
   (25R)-3alpha,7alpha-Dihydroxy-5beta-cholestanoyl-CoA <-> (25S)-3alpha,7alpha-Dihydroxy-5beta-cholestanoyl-CoA  (cytosol)
   Genes: aul:DCC27_010365
2. 3alpha,7alpha,12alpha-trihydroxy-5beta-cholestan-26-oyl-CoA25-epimerase, EC 5.1.99.4
   (25R)-3alpha,7alpha,12alpha-Trihydroxy-5beta-cholestan-26-oyl-CoA <-> (25S)-3alpha,7alpha,12alpha-Trihydroxy-5beta-cholestan-26-oyl-CoA  (cytosol)
   Genes: aul:DCC27_010365
Subsystem: Primary bile acid biosynthesis

1. Beta-D-Glucosyl-2-Coumarinate Glucohydrolase, EC 3.2.1.21
   beta-D-Glucosyl-2-coumarinate + H2O <-> beta-D-Glucose + 2-Coumarinate  (cytosol)
   Genes: lxy:O159_27230
2. S-Adenosyl-L-Methionine:Caffeoyl-Coa 3-O-Methyltransferase, EC 2.1.1.104
   5-Hydroxyferuloyl-CoA + S-Adenosyl-L-methionine <-> Sinapoyl-CoA + S-Adenosyl-homocysteine + H+  (cytosol)
   Genes: gct:GC56T3_2847
Subsystem: Phenylpropanoid biosynthesis

1. O3-Acetyl-L-serine acetate-lyase (adding hydrogen sulfide), EC 2.5.1.47
   O-Acetyl-L-serine + Selenide <-> Acetate + Selenocysteine  (cytosol)
   Genes: aul:DCC27_002285
Subsystem: superpathway of seleno-compound metabolism

1. N-Acetyl-D-galactosaminyl-(N-acetylneuraminyl)-D-galactosyl-D- glucosylceramide N-acetylhexosaminohydrolase, EC 3.2.1.52
   GM2 + H2O <-> N-Acetyl-beta-D-galactosamine + GM3  (cytosol)
   Genes: gdj:Gdia_1396
Subsystem: Glycosphingolipid biosynthesis - ganglio series

1. Sulfatide sulfohydrolase, EC 3.1.6.1, 3.1.6.8
   Sulfatide + H2O <-> Cerebroside + Sulfate + H+  (cytosol)
   Genes: vir:X953_15095
Subsystem: Sphingolipid metabolism

1. L-Aspartate-4-Semialdehyde Hydro-Lyase (Adding Pyruvate And Cyclizing), EC 4.2.1.52
   Pyruvate + L-Aspartate4-semialdehyde -> Dihydrodipicolinate + 2 H2O + H+  (cytosol)
Subsystem: L-lysine biosynthesis I

1. Udp-N-Acetyl-D-Mannosamine:N-Acetyl-Beta-D-Glucosaminyldiphosphoundecaprenol Beta-1,4-N-Acetylmannosaminyltransferase, EC 2.4.1.187
   Undecaprenyl diphospho N-acetyl-glucosamine + UDP-N-acetyl-D-mannosamine <-> N-Acetyl-beta-D-mannosaminyl-1,4-N-acetyl-D- glucosaminyldiphosphoundecaprenol + UDP  (cytosol)
Subsystem: poly(ribitol phosphate) wall teichoic acid biosynthesis I (B. subtilis)

1. RXN-9458.ce
   2 Fe2+ [extracellular] <-> 2 Fe2+ [cytosol]
Subsystem: iron reduction and absorption

1. 4-Methyl-2-Oxopentanoate:Nad+ Oxidoreductase (Coa-Mehtylpropanoylating), EC 1.2.1.25
   NAD + CoA + 4MOP <-> Isovaleryl-CoA + NADH + CO2  (cytosol)
Subsystem: L-leucine degradation I

1. Farnesyl Diphosphate:Isopentenyl Diphosphate Farnesyl Cistransferase, EC 2.5.1.-
   Isopentenyldiphosphate + Farnesyldiphosphate -> trans,trans,cis-Geranylgeranyl diphosphate + PPi + H+  (cytosol)
Subsystem: rubber biosynthesis

1. Ferredoxin-Nitrite Reductase, EC 1.7.7.1
   2 H2O + NH3 + 6 Oxidized-ferredoxins <-> 7 H+ + Nitrite + 6 Reduced-ferredoxins  (cytosol)
Subsystem: nitrate reduction II (assimilatory)

1. rxn41088_c
   9 NADPH + 8 H+ + Isobutyryl-CoA + 2 Malonyl-acyl-carrierprotein- <-> (E)-8-methyl-6-nonenoate + 5 H2O + 9 NADP + CoA + 2 ACP  (cytosol)
2. RXN-8926
   3 H2O + H+ + Isobutyryl-CoA + 2 Malonyl-acyl-carrierprotein- <-> 4 O2 + CoA + 2 ACP + (E)-8-methyl-6-nonenoate  (cytosol)
Subsystem: capsaicin biosynthesis

1. bifurcating [FeFe] hydrogenase, EC 1.12.1.4
   NAD + 2 H2 + 2 Oxidized-ferredoxins <-> NADH + 3 H+ + 2 Reduced-ferredoxins  (cytosol)
Subsystem: hydrogen production I

1. rxn42091_c
   2 N5-formyl-N5-hydroxy-L-ornithine + 11 ATP + L-Glutamate + L-Lysine + L-Arginine + 2 L-Serine + L-Tyrosine + 2 L-Threonine + L-2,4-Diaminobutyrate <-> ferribactin + H2O + 11 PPi + 11 AMP + 22 H+  (cytosol)
2. RXN-11126
   2 N5-formyl-N5-hydroxy-L-ornithine + L-Glutamate + L-Lysine + L-Arginine + 2 L-Serine + L-Tyrosine + 2 L-Threonine + L-2,4-Diaminobutyrate <-> ferribactin + 12 H2O  (cytosol)
Subsystem: pyoverdine I biosynthesis

1. Reduced Flavodoxin:Dinitrogen Oxidoreductase (Atp-Hydrolysing), EC 1.19.6.1
   H2O + ATP + 7 H+ + N2 + 6 Reduced-flavodoxins <-> ADP + Phosphate + 2 NH3 + 6 Oxidized-flavodoxins  (cytosol)
Subsystem: nitrogen fixation II (flavodoxin)

1. R09996
   2 NO <-> O2 + N2  (cytosol)
Subsystem: nitrite-dependent anaerobic methane oxidation